Glycerolipid metabolism in Escherichia coli O83 H1 str NRG 857C
Subsystem of EMBL GEMs Escherichia coli O83 H1 str NRG 857C, a genome-scale metabolic model of Escherichia coli O83 H1 str NRG 857C. It holds 3 reactions and 4 genes.
The model file names no subsystems; reactions are grouped by the subsystem or pathway that their identifiers have in BiGG, VMH, KEGG or MetaCyc, so a group may be only a fragment of its pathway.

1. Alcohol dehydrogenase  glycerol  NADP, EC 1.1.1.72
   D-Glyceraldehyde + H+ + Nicotinamide adenine dinucleotide phosphate - reduced -> Glycerol + Nicotinamide adenine dinucleotide phosphate  (cytosol)
   Genes: YP_006120131.1

2. Dihydroxyacetone kinase, EC 2.7.1.29
   ATP + Dihydroxyacetone -> ADP + Dihydroxyacetone phosphate + H+  (cytosol)
   Genes: YP_006122360.1

3. D-Glyceraldehyde dehydrogenase, EC 1.2.1.3
   D-Glyceraldehyde + H2O + Nicotinamide adenine dinucleotide -> (R)-Glycerate + 2 H+ + Nicotinamide adenine dinucleotide - reduced  (cytosol)
   Genes: YP_006120916.1 or YP_006121912.1

Genes: YP_006120131.1, YP_006122360.1, YP_006120916.1, YP_006121912.1